487215.4 (emmamglass/PATHGENN): Riboflavin metabolism
Organism: Streptococcus pyogenes Alab49
4 reactions and 8 genes.
The model file names no subsystems; reactions are grouped by the subsystem or pathway that their identifiers have in BiGG, VMH, KEGG or MetaCyc, so a group may be only a fragment of its pathway.
The model names genes by KEGG entries, such as bay:RBAM_004270. These are probably homologs, not this organism's own genes.

1. 5-amino-6-(5-phosphoribitylamino)uracil phosphatase, EC 3.1.3.-, 3.1.3.104
   5-Amino-6--5-phosphoribitylaminouracil + H2O → 4--1-D-Ribitylamino-5-aminouracil + Phosphate  (cytosol)
   Genes: bay:RBAM_004270 or grc:GI584_04665 or bmet:BMMGA3_09445 or vil:CFK37_11325 or stz:SPYALAB49_001470

2. ATP:riboflavin 5'-phosphotransferase, EC 2.7.1.26
   ATP + Riboflavin ⇌ ADP + FMN  (cytosol)
   Genes: spy:SPy_1250 or sbr:SY1_23010

3. ATP:FMN adenylyltransferase, EC 2.7.7.2
   ATP + FMN → FAD + PPi  (cytosol)
   Genes: spy:SPy_1250 or sbr:SY1_23010

4. Fmn Hydrolase, EC 3.1.3.-, 3.1.3.102, 3.1.3.2
   H2O + FMN → Phosphate + H+ + Riboflavin  (cytosol)
   Genes: stz:SPYALAB49_000834